One subsystem of modelKMX_SOD (edkerk/pcSecYeastSpecies), a genome-scale metabolic model of an organism or community that the file does not name: 21468 reactions and 269 genes (part 85 of 97).
The model file names no subsystems; reactions are grouped by the subsystem or pathway that their identifiers have in BiGG, VMH, KEGG or MetaCyc, so a group may be only a fragment of its pathway.

17914. antiport: H+ vs uracil [e]<=>[c]
   H+ [cytoplasm] + uracil [extracellular] => uracil [cytoplasm] + H+ [extracellular]
   Genes: KLMA_30276

17915. antiport: H+ vs uracil [e]<=>[c]
   uracil [cytoplasm] + H+ [extracellular] => H+ [cytoplasm] + uracil [extracellular]
   Genes: KLMA_50139

17916. antiport: H+ vs uracil [e]<=>[c]
   H+ [cytoplasm] + uracil [extracellular] => uracil [cytoplasm] + H+ [extracellular]
   Genes: KLMA_40096

17917. antiport: H+ vs uracil [e]<=>[c]
   uracil [cytoplasm] + H+ [extracellular] => H+ [cytoplasm] + uracil [extracellular]
   Genes: KLMA_10519

17918. antiport: H+ vs uracil [e]<=>[c]
   H+ [cytoplasm] + uracil [extracellular] => uracil [cytoplasm] + H+ [extracellular]
   Genes: KLMA_20544

17919. antiport: H+ vs uracil [e]<=>[c]
   uracil [cytoplasm] + H+ [extracellular] => H+ [cytoplasm] + uracil [extracellular]
   Genes: KLMA_10008

17920. antiport: H+ vs uracil [e]<=>[c]
   H+ [cytoplasm] + uracil [extracellular] => uracil [cytoplasm] + H+ [extracellular]
   Genes: KLMA_20151

17921. antiport: H+ vs uracil [e]<=>[c]
   uracil [cytoplasm] + H+ [extracellular] => H+ [cytoplasm] + uracil [extracellular]
   Genes: KLMA_10010

17922. antiport: H+ vs uracil [e]<=>[c]
   H+ [cytoplasm] + uracil [extracellular] => uracil [cytoplasm] + H+ [extracellular]
   Genes: KLMA_80174

17923. antiport: H+ vs uracil [e]<=>[c]
   uracil [cytoplasm] + H+ [extracellular] => H+ [cytoplasm] + uracil [extracellular]
   Genes: KLMA_40087

17924. antiport: H+ vs uracil [e]<=>[c]
   H+ [cytoplasm] + uracil [extracellular] => uracil [cytoplasm] + H+ [extracellular]
   Genes: KLMA_40084

17925. antiport: H+ vs uracil [e]<=>[c]
   uracil [cytoplasm] + H+ [extracellular] => H+ [cytoplasm] + uracil [extracellular]
   Genes: KLMA_10789

17926. antiport: H+ vs uracil [e]<=>[c]
   H+ [cytoplasm] + uracil [extracellular] => uracil [cytoplasm] + H+ [extracellular]
   Genes: KLMA_50139

17927. antiport: H+ vs uracil [e]<=>[c]
   uracil [cytoplasm] + H+ [extracellular] => H+ [cytoplasm] + uracil [extracellular]
   Genes: KLMA_40627

17928. antiport: H+ vs uracil [e]<=>[c]
   H+ [cytoplasm] + uracil [extracellular] => uracil [cytoplasm] + H+ [extracellular]
   Genes: KLMA_10519

17929. antiport: H+ vs uracil [e]<=>[c]
   uracil [cytoplasm] + H+ [extracellular] => H+ [cytoplasm] + uracil [extracellular]
   Genes: KLMA_80071

17930. antiport: H+ vs uracil [e]<=>[c]
   H+ [cytoplasm] + uracil [extracellular] => uracil [cytoplasm] + H+ [extracellular]
   Genes: KLMA_10008

17931. antiport: H+ vs uracil [e]<=>[c]
   uracil [cytoplasm] + H+ [extracellular] => H+ [cytoplasm] + uracil [extracellular]
   Genes: KLMA_10009

17932. antiport: H+ vs uracil [e]<=>[c]
   H+ [cytoplasm] + uracil [extracellular] => uracil [cytoplasm] + H+ [extracellular]
   Genes: KLMA_10010

17933. antiport: H+ vs uracil [e]<=>[c]
   H+ [cytoplasm] + uracil [extracellular] => uracil [cytoplasm] + H+ [extracellular]
   Genes: KLMA_40087

17934. antiport: H+ vs uracil [e]<=>[c]
   H+ [cytoplasm] + uracil [extracellular] => uracil [cytoplasm] + H+ [extracellular]
   Genes: KLMA_10789

17935. antiport: H+ vs uracil [e]<=>[c]
   H+ [cytoplasm] + uracil [extracellular] => uracil [cytoplasm] + H+ [extracellular]
   Genes: KLMA_40627

17936. antiport: H+ vs uracil [e]<=>[c]
   H+ [cytoplasm] + uracil [extracellular] => uracil [cytoplasm] + H+ [extracellular]
   Genes: KLMA_80071

17937. antiport: H+ vs uracil [e]<=>[c]
   H+ [cytoplasm] + uracil [extracellular] => uracil [cytoplasm] + H+ [extracellular]
   Genes: KLMA_10009

17938. active diffusion: vitamin D2 [c]=>[e]
   ATP [cytoplasm] + H2O [cytoplasm] + vitamin D2 [cytoplasm] => H+ [cytoplasm] + ADP [cytoplasm] + phosphate [cytoplasm] + vitamin D2 [extracellular]
   Genes: KLMA_20471

17939. active diffusion: vitamin D2 [e]=>[c]
   ATP [cytoplasm] + H2O [cytoplasm] + vitamin D2 [extracellular] => H+ [cytoplasm] + ADP [cytoplasm] + phosphate [cytoplasm] + vitamin D2 [cytoplasm]
   Genes: KLMA_10655

17940. active diffusion: vitamin D2 [c]=>[e]
   ATP [cytoplasm] + H2O [cytoplasm] + vitamin D2 [cytoplasm] => H+ [cytoplasm] + ADP [cytoplasm] + phosphate [cytoplasm] + vitamin D2 [extracellular]
   Genes: KLMA_10655

17941. active diffusion: vitamin D2 [e]=>[c]
   ATP [cytoplasm] + H2O [cytoplasm] + vitamin D2 [extracellular] => H+ [cytoplasm] + ADP [cytoplasm] + phosphate [cytoplasm] + vitamin D2 [cytoplasm]
   Genes: KLMA_40244

17942. active diffusion: vitamin D2 [c]=>[e]
   ATP [cytoplasm] + H2O [cytoplasm] + vitamin D2 [cytoplasm] => H+ [cytoplasm] + ADP [cytoplasm] + phosphate [cytoplasm] + vitamin D2 [extracellular]
   Genes: KLMA_40244

17943. active diffusion: vitamin D2 [e]=>[c]
   ATP [cytoplasm] + H2O [cytoplasm] + vitamin D2 [extracellular] => H+ [cytoplasm] + ADP [cytoplasm] + phosphate [cytoplasm] + vitamin D2 [cytoplasm]
   Genes: KLMA_40245

17944. active diffusion: vitamin D2 [c]=>[e]
   ATP [cytoplasm] + H2O [cytoplasm] + vitamin D2 [cytoplasm] => H+ [cytoplasm] + ADP [cytoplasm] + phosphate [cytoplasm] + vitamin D2 [extracellular]
   Genes: KLMA_40245

17945. active diffusion: vitamin D2 [e]=>[c]
   ATP [cytoplasm] + H2O [cytoplasm] + vitamin D2 [extracellular] => H+ [cytoplasm] + ADP [cytoplasm] + phosphate [cytoplasm] + vitamin D2 [cytoplasm]
   Genes: KLMA_10653

17946. active diffusion: vitamin D2 [c]=>[e]
   ATP [cytoplasm] + H2O [cytoplasm] + vitamin D2 [cytoplasm] => H+ [cytoplasm] + ADP [cytoplasm] + phosphate [cytoplasm] + vitamin D2 [extracellular]
   Genes: KLMA_10653

17947. antiport: H+ vs vitamin D2 [e]<=>[c]
   H+ [cytoplasm] + vitamin D2 [extracellular] => H+ [extracellular] + vitamin D2 [cytoplasm]
   Genes: KLMA_30001

17948. antiport: H+ vs vitamin D2 [e]<=>[c]
   H+ [extracellular] + vitamin D2 [cytoplasm] => H+ [cytoplasm] + vitamin D2 [extracellular]
   Genes: KLMA_30001

17949. antiport: H+ vs vitamin D2 [e]<=>[c]
   H+ [cytoplasm] + vitamin D2 [extracellular] => H+ [extracellular] + vitamin D2 [cytoplasm]
   Genes: KLMA_50001

17950. antiport: H+ vs vitamin D2 [e]<=>[c]
   H+ [extracellular] + vitamin D2 [cytoplasm] => H+ [cytoplasm] + vitamin D2 [extracellular]
   Genes: KLMA_50001

17951. antiport: H+ vs vitamin D2 [e]<=>[c]
   H+ [cytoplasm] + vitamin D2 [extracellular] => H+ [extracellular] + vitamin D2 [cytoplasm]
   Genes: KLMA_50327

17952. antiport: H+ vs vitamin D2 [e]<=>[c]
   H+ [extracellular] + vitamin D2 [cytoplasm] => H+ [cytoplasm] + vitamin D2 [extracellular]
   Genes: KLMA_50327

17953. antiport: H+ vs vitamin D2 [e]<=>[c]
   H+ [cytoplasm] + vitamin D2 [extracellular] => H+ [extracellular] + vitamin D2 [cytoplasm]
   Genes: KLMA_60558

17954. antiport: H+ vs vitamin D2 [e]<=>[c]
   H+ [extracellular] + vitamin D2 [cytoplasm] => H+ [cytoplasm] + vitamin D2 [extracellular]
   Genes: KLMA_60558

17955. antiport: H+ vs vitamin D2 [e]<=>[c]
   H+ [cytoplasm] + vitamin D2 [extracellular] => H+ [extracellular] + vitamin D2 [cytoplasm]
   Genes: KLMA_70001

17956. antiport: H+ vs vitamin D2 [e]<=>[c]
   H+ [extracellular] + vitamin D2 [cytoplasm] => H+ [cytoplasm] + vitamin D2 [extracellular]
   Genes: KLMA_70001

17957. antiport: H+ vs vitamin D2 [e]<=>[c]
   H+ [cytoplasm] + vitamin D2 [extracellular] => H+ [extracellular] + vitamin D2 [cytoplasm]
   Genes: KLMA_50233

17958. antiport: H+ vs vitamin D2 [e]<=>[c]
   H+ [extracellular] + vitamin D2 [cytoplasm] => H+ [cytoplasm] + vitamin D2 [extracellular]
   Genes: KLMA_50233

17959. antiport: H+ vs vitamin D2 [e]<=>[c]
   H+ [cytoplasm] + vitamin D2 [extracellular] => H+ [extracellular] + vitamin D2 [cytoplasm]
   Genes: KLMA_30276

17960. antiport: H+ vs vitamin D2 [e]<=>[c]
   H+ [extracellular] + vitamin D2 [cytoplasm] => H+ [cytoplasm] + vitamin D2 [extracellular]
   Genes: KLMA_30276

17961. antiport: H+ vs vitamin D2 [e]<=>[c]
   H+ [cytoplasm] + vitamin D2 [extracellular] => H+ [extracellular] + vitamin D2 [cytoplasm]
   Genes: KLMA_40096

17962. antiport: H+ vs vitamin D2 [e]<=>[c]
   H+ [extracellular] + vitamin D2 [cytoplasm] => H+ [cytoplasm] + vitamin D2 [extracellular]
   Genes: KLMA_40096

17963. antiport: H+ vs vitamin D2 [e]<=>[c]
   H+ [cytoplasm] + vitamin D2 [extracellular] => H+ [extracellular] + vitamin D2 [cytoplasm]
   Genes: KLMA_20544

17964. antiport: H+ vs vitamin D2 [e]<=>[c]
   H+ [extracellular] + vitamin D2 [cytoplasm] => H+ [cytoplasm] + vitamin D2 [extracellular]
   Genes: KLMA_20544

17965. antiport: H+ vs vitamin D2 [e]<=>[c]
   H+ [cytoplasm] + vitamin D2 [extracellular] => H+ [extracellular] + vitamin D2 [cytoplasm]
   Genes: KLMA_20151

17966. antiport: H+ vs vitamin D2 [e]<=>[c]
   H+ [extracellular] + vitamin D2 [cytoplasm] => H+ [cytoplasm] + vitamin D2 [extracellular]
   Genes: KLMA_20151

17967. antiport: H+ vs vitamin D2 [e]<=>[c]
   H+ [cytoplasm] + vitamin D2 [extracellular] => H+ [extracellular] + vitamin D2 [cytoplasm]
   Genes: KLMA_80174

17968. antiport: H+ vs vitamin D2 [e]<=>[c]
   H+ [extracellular] + vitamin D2 [cytoplasm] => H+ [cytoplasm] + vitamin D2 [extracellular]
   Genes: KLMA_80174

17969. antiport: H+ vs vitamin D2 [e]<=>[c]
   H+ [cytoplasm] + vitamin D2 [extracellular] => H+ [extracellular] + vitamin D2 [cytoplasm]
   Genes: KLMA_40084

17970. antiport: H+ vs vitamin D2 [e]<=>[c]
   H+ [extracellular] + vitamin D2 [cytoplasm] => H+ [cytoplasm] + vitamin D2 [extracellular]
   Genes: KLMA_40084

17971. antiport: H+ vs vitamin D2 [e]<=>[c]
   H+ [cytoplasm] + vitamin D2 [extracellular] => H+ [extracellular] + vitamin D2 [cytoplasm]
   Genes: KLMA_50139

17972. antiport: H+ vs vitamin D2 [e]<=>[c]
   H+ [extracellular] + vitamin D2 [cytoplasm] => H+ [cytoplasm] + vitamin D2 [extracellular]
   Genes: KLMA_50139

17973. antiport: H+ vs vitamin D2 [e]<=>[c]
   H+ [cytoplasm] + vitamin D2 [extracellular] => H+ [extracellular] + vitamin D2 [cytoplasm]
   Genes: KLMA_10519

17974. antiport: H+ vs vitamin D2 [e]<=>[c]
   H+ [extracellular] + vitamin D2 [cytoplasm] => H+ [cytoplasm] + vitamin D2 [extracellular]
   Genes: KLMA_10519

17975. antiport: H+ vs vitamin D2 [e]<=>[c]
   H+ [cytoplasm] + vitamin D2 [extracellular] => H+ [extracellular] + vitamin D2 [cytoplasm]
   Genes: KLMA_10008

17976. antiport: H+ vs vitamin D2 [e]<=>[c]
   H+ [extracellular] + vitamin D2 [cytoplasm] => H+ [cytoplasm] + vitamin D2 [extracellular]
   Genes: KLMA_10008

17977. antiport: H+ vs vitamin D2 [e]<=>[c]
   H+ [cytoplasm] + vitamin D2 [extracellular] => H+ [extracellular] + vitamin D2 [cytoplasm]
   Genes: KLMA_10010

17978. antiport: H+ vs vitamin D2 [e]<=>[c]
   H+ [extracellular] + vitamin D2 [cytoplasm] => H+ [cytoplasm] + vitamin D2 [extracellular]
   Genes: KLMA_10010

17979. antiport: H+ vs vitamin D2 [e]<=>[c]
   H+ [cytoplasm] + vitamin D2 [extracellular] => H+ [extracellular] + vitamin D2 [cytoplasm]
   Genes: KLMA_40087

17980. antiport: H+ vs vitamin D2 [e]<=>[c]
   H+ [extracellular] + vitamin D2 [cytoplasm] => H+ [cytoplasm] + vitamin D2 [extracellular]
   Genes: KLMA_40087

17981. antiport: H+ vs vitamin D2 [e]<=>[c]
   H+ [cytoplasm] + vitamin D2 [extracellular] => H+ [extracellular] + vitamin D2 [cytoplasm]
   Genes: KLMA_10789

17982. antiport: H+ vs vitamin D2 [e]<=>[c]
   H+ [extracellular] + vitamin D2 [cytoplasm] => H+ [cytoplasm] + vitamin D2 [extracellular]
   Genes: KLMA_10789

17983. antiport: H+ vs vitamin D2 [e]<=>[c]
   H+ [cytoplasm] + vitamin D2 [extracellular] => H+ [extracellular] + vitamin D2 [cytoplasm]
   Genes: KLMA_40627

17984. antiport: H+ vs vitamin D2 [e]<=>[c]
   H+ [extracellular] + vitamin D2 [cytoplasm] => H+ [cytoplasm] + vitamin D2 [extracellular]
   Genes: KLMA_40627

17985. antiport: H+ vs vitamin D2 [e]<=>[c]
   H+ [cytoplasm] + vitamin D2 [extracellular] => H+ [extracellular] + vitamin D2 [cytoplasm]
   Genes: KLMA_80071

17986. antiport: H+ vs vitamin D2 [e]<=>[c]
   H+ [extracellular] + vitamin D2 [cytoplasm] => H+ [cytoplasm] + vitamin D2 [extracellular]
   Genes: KLMA_80071

17987. antiport: H+ vs vitamin D2 [e]<=>[c]
   H+ [cytoplasm] + vitamin D2 [extracellular] => H+ [extracellular] + vitamin D2 [cytoplasm]
   Genes: KLMA_10009

17988. antiport: H+ vs vitamin D2 [e]<=>[c]
   H+ [extracellular] + vitamin D2 [cytoplasm] => H+ [cytoplasm] + vitamin D2 [extracellular]
   Genes: KLMA_10009

17989. active diffusion: zymosterol [c]=>[e]
   ATP [cytoplasm] + H2O [cytoplasm] + zymosterol [cytoplasm] => H+ [cytoplasm] + ADP [cytoplasm] + phosphate [cytoplasm] + zymosterol [extracellular]
   Genes: KLMA_20644

17990. active diffusion: zymosterol [e]=>[c]
   ATP [cytoplasm] + H2O [cytoplasm] + zymosterol [extracellular] => H+ [cytoplasm] + ADP [cytoplasm] + phosphate [cytoplasm] + zymosterol [cytoplasm]
   Genes: KLMA_10655

17991. active diffusion: zymosterol [c]=>[e]
   ATP [cytoplasm] + H2O [cytoplasm] + zymosterol [cytoplasm] => H+ [cytoplasm] + ADP [cytoplasm] + phosphate [cytoplasm] + zymosterol [extracellular]
   Genes: KLMA_50118

17992. active diffusion: zymosterol [e]=>[c]
   ATP [cytoplasm] + H2O [cytoplasm] + zymosterol [extracellular] => H+ [cytoplasm] + ADP [cytoplasm] + phosphate [cytoplasm] + zymosterol [cytoplasm]
   Genes: KLMA_40244

17993. active diffusion: zymosterol [c]=>[e]
   ATP [cytoplasm] + H2O [cytoplasm] + zymosterol [cytoplasm] => H+ [cytoplasm] + ADP [cytoplasm] + phosphate [cytoplasm] + zymosterol [extracellular]
   Genes: KLMA_70191

17994. active diffusion: zymosterol [e]=>[c]
   ATP [cytoplasm] + H2O [cytoplasm] + zymosterol [extracellular] => H+ [cytoplasm] + ADP [cytoplasm] + phosphate [cytoplasm] + zymosterol [cytoplasm]
   Genes: KLMA_40245

17995. active diffusion: zymosterol [c]=>[e]
   ATP [cytoplasm] + H2O [cytoplasm] + zymosterol [cytoplasm] => H+ [cytoplasm] + ADP [cytoplasm] + phosphate [cytoplasm] + zymosterol [extracellular]
   Genes: KLMA_10710

17996. active diffusion: zymosterol [e]=>[c]
   ATP [cytoplasm] + H2O [cytoplasm] + zymosterol [extracellular] => H+ [cytoplasm] + ADP [cytoplasm] + phosphate [cytoplasm] + zymosterol [cytoplasm]
   Genes: KLMA_10653

17997. active diffusion: zymosterol [c]=>[e]
   ATP [cytoplasm] + H2O [cytoplasm] + zymosterol [cytoplasm] => H+ [cytoplasm] + ADP [cytoplasm] + phosphate [cytoplasm] + zymosterol [extracellular]
   Genes: KLMA_50290

17998. diffusion: zymosterol [e]<=>[c]
   zymosterol [extracellular] => zymosterol [cytoplasm]
   Genes: KLMA_50573

17999. diffusion: zymosterol [e]<=>[c]
   zymosterol [cytoplasm] => zymosterol [extracellular]
   Genes: KLMA_50573

18000. symport: (R)-pantothenate, H+ [e]=>[c]
   H+ [extracellular] + (R)-pantothenate [extracellular] => H+ [cytoplasm] + (R)-pantothenate [cytoplasm]
   Genes: KLMA_10475

18001. symport: (R)-pantothenate, H+ [e]=>[c]
   H+ [cytoplasm] + (R)-pantothenate [cytoplasm] => H+ [extracellular] + (R)-pantothenate [extracellular]
   Genes: KLMA_10475

18002. symport: (R)-pantothenate, H+ [e]=>[c]
   H+ [extracellular] + (R)-pantothenate [extracellular] => H+ [cytoplasm] + (R)-pantothenate [cytoplasm]
   Genes: KLMA_50278

18003. symport: (R)-pantothenate, H+ [e]=>[c]
   H+ [cytoplasm] + (R)-pantothenate [cytoplasm] => H+ [extracellular] + (R)-pantothenate [extracellular]
   Genes: KLMA_50278

18004. symport: (R)-pantothenate, H+ [e]=>[c]
   H+ [extracellular] + (R)-pantothenate [extracellular] => H+ [cytoplasm] + (R)-pantothenate [cytoplasm]
   Genes: KLMA_10831

18005. symport: (R)-pantothenate, H+ [e]=>[c]
   H+ [cytoplasm] + (R)-pantothenate [cytoplasm] => H+ [extracellular] + (R)-pantothenate [extracellular]
   Genes: KLMA_10831

18006. symport: (R)-pantothenate, H+ [e]=>[c]
   H+ [extracellular] + (R)-pantothenate [extracellular] => H+ [cytoplasm] + (R)-pantothenate [cytoplasm]
   Genes: KLMA_40019

18007. symport: (R)-pantothenate, H+ [e]=>[c]
   H+ [cytoplasm] + (R)-pantothenate [cytoplasm] => H+ [extracellular] + (R)-pantothenate [extracellular]
   Genes: KLMA_40019

18008. symport: (R)-pantothenate, H+ [e]=>[c]
   H+ [extracellular] + (R)-pantothenate [extracellular] => H+ [cytoplasm] + (R)-pantothenate [cytoplasm]
   Genes: KLMA_10635

18009. symport: (R)-pantothenate, H+ [e]=>[c]
   H+ [cytoplasm] + (R)-pantothenate [cytoplasm] => H+ [extracellular] + (R)-pantothenate [extracellular]
   Genes: KLMA_10635

18010. symport: (R)-pantothenate, H+ [e]=>[c]
   H+ [extracellular] + (R)-pantothenate [extracellular] => H+ [cytoplasm] + (R)-pantothenate [cytoplasm]
   Genes: KLMA_60414

18011. symport: (R)-pantothenate, H+ [e]=>[c]
   H+ [cytoplasm] + (R)-pantothenate [cytoplasm] => H+ [extracellular] + (R)-pantothenate [extracellular]
   Genes: KLMA_60414

18012. symport: (R)-pantothenate, H+ [e]=>[c]
   H+ [extracellular] + (R)-pantothenate [extracellular] => H+ [cytoplasm] + (R)-pantothenate [cytoplasm]
   Genes: KLMA_10370

18013. symport: (R)-pantothenate, H+ [e]=>[c]
   H+ [cytoplasm] + (R)-pantothenate [cytoplasm] => H+ [extracellular] + (R)-pantothenate [extracellular]
   Genes: KLMA_10370

18014. symport: (R)-pantothenate, H+ [e]=>[c]
   H+ [extracellular] + (R)-pantothenate [extracellular] => H+ [cytoplasm] + (R)-pantothenate [cytoplasm]
   Genes: KLMA_20826

18015. symport: (R)-pantothenate, H+ [e]=>[c]
   H+ [cytoplasm] + (R)-pantothenate [cytoplasm] => H+ [extracellular] + (R)-pantothenate [extracellular]
   Genes: KLMA_20826

18016. symport: (R)-pantothenate, H+ [e]=>[c]
   H+ [extracellular] + (R)-pantothenate [extracellular] => H+ [cytoplasm] + (R)-pantothenate [cytoplasm]
   Genes: KLMA_20284

18017. symport: (R)-pantothenate, H+ [e]=>[c]
   H+ [cytoplasm] + (R)-pantothenate [cytoplasm] => H+ [extracellular] + (R)-pantothenate [extracellular]
   Genes: KLMA_20284

18018. symport: (R)-pantothenate, H+ [e]=>[c]
   H+ [extracellular] + (R)-pantothenate [extracellular] => H+ [cytoplasm] + (R)-pantothenate [cytoplasm]
   Genes: KLMA_40006

18019. symport: (R)-pantothenate, H+ [e]=>[c]
   H+ [cytoplasm] + (R)-pantothenate [cytoplasm] => H+ [extracellular] + (R)-pantothenate [extracellular]
   Genes: KLMA_40006

18020. symport: (R)-pantothenate, H+ [e]=>[c]
   H+ [extracellular] + (R)-pantothenate [extracellular] => H+ [cytoplasm] + (R)-pantothenate [cytoplasm]
   Genes: KLMA_50121

18021. symport: (R)-pantothenate, H+ [e]=>[c]
   H+ [cytoplasm] + (R)-pantothenate [cytoplasm] => H+ [extracellular] + (R)-pantothenate [extracellular]
   Genes: KLMA_50121

18022. symport: (R)-pantothenate, H+ [e]=>[c]
   H+ [extracellular] + (R)-pantothenate [extracellular] => H+ [cytoplasm] + (R)-pantothenate [cytoplasm]
   Genes: KLMA_50332

18023. symport: (R)-pantothenate, H+ [e]=>[c]
   H+ [cytoplasm] + (R)-pantothenate [cytoplasm] => H+ [extracellular] + (R)-pantothenate [extracellular]
   Genes: KLMA_50332

18024. symport: (R)-pantothenate, H+ [e]=>[c]
   H+ [extracellular] + (R)-pantothenate [extracellular] => H+ [cytoplasm] + (R)-pantothenate [cytoplasm]
   Genes: KLMA_80074

18025. symport: (R)-pantothenate, H+ [e]=>[c]
   H+ [cytoplasm] + (R)-pantothenate [cytoplasm] => H+ [extracellular] + (R)-pantothenate [extracellular]
   Genes: KLMA_80074

18026. symport: 2 H+, urea [e]<=>[c]
   2 H+ [extracellular] + urea [extracellular] => 2 H+ [cytoplasm] + urea [cytoplasm]
   Genes: KLMA_30305

18027. symport: 2 H+, urea [e]<=>[c]
   2 H+ [cytoplasm] + urea [cytoplasm] => 2 H+ [extracellular] + urea [extracellular]
   Genes: KLMA_30305

18028. symport: 2 H+, urea [e]<=>[c]
   2 H+ [extracellular] + urea [extracellular] => 2 H+ [cytoplasm] + urea [cytoplasm]
   Genes: KLMA_40009

18029. symport: 2 H+, urea [e]<=>[c]
   2 H+ [cytoplasm] + urea [cytoplasm] => 2 H+ [extracellular] + urea [extracellular]
   Genes: KLMA_40009

18030. symport: 8-amino-7-oxononanoate, H+[e]<=>[c]
   H+ [extracellular] + 8-amino-7-oxononanoate [extracellular] => H+ [cytoplasm] + 8-amino-7-oxononanoate [cytoplasm]
   Genes: KLMA_20833

18031. symport: 8-amino-7-oxononanoate, H+[e]<=>[c]
   H+ [cytoplasm] + 8-amino-7-oxononanoate [cytoplasm] => H+ [extracellular] + 8-amino-7-oxononanoate [extracellular]
   Genes: KLMA_20833

18032. symport: 8-amino-7-oxononanoate, H+[e]<=>[c]
   H+ [extracellular] + 8-amino-7-oxononanoate [extracellular] => H+ [cytoplasm] + 8-amino-7-oxononanoate [cytoplasm]
   Genes: KLMA_50637

18033. symport: 8-amino-7-oxononanoate, H+[e]<=>[c]
   H+ [cytoplasm] + 8-amino-7-oxononanoate [cytoplasm] => H+ [extracellular] + 8-amino-7-oxononanoate [extracellular]
   Genes: KLMA_50637

18034. symport: 8-amino-7-oxononanoate, H+[e]<=>[c]
   H+ [extracellular] + 8-amino-7-oxononanoate [extracellular] => H+ [cytoplasm] + 8-amino-7-oxononanoate [cytoplasm]
   Genes: KLMA_10106

18035. symport: 8-amino-7-oxononanoate, H+[e]<=>[c]
   H+ [cytoplasm] + 8-amino-7-oxononanoate [cytoplasm] => H+ [extracellular] + 8-amino-7-oxononanoate [extracellular]
   Genes: KLMA_10106

18036. symport: 8-amino-7-oxononanoate, H+[e]<=>[c]
   H+ [extracellular] + 8-amino-7-oxononanoate [extracellular] => H+ [cytoplasm] + 8-amino-7-oxononanoate [cytoplasm]
   Genes: KLMA_60074

18037. symport: 8-amino-7-oxononanoate, H+[e]<=>[c]
   H+ [cytoplasm] + 8-amino-7-oxononanoate [cytoplasm] => H+ [extracellular] + 8-amino-7-oxononanoate [extracellular]
   Genes: KLMA_60074

18038. symport: 8-amino-7-oxononanoate, H+[e]<=>[c]
   H+ [extracellular] + 8-amino-7-oxononanoate [extracellular] => H+ [cytoplasm] + 8-amino-7-oxononanoate [cytoplasm]
   Genes: KLMA_10394

18039. symport: 8-amino-7-oxononanoate, H+[e]<=>[c]
   H+ [cytoplasm] + 8-amino-7-oxononanoate [cytoplasm] => H+ [extracellular] + 8-amino-7-oxononanoate [extracellular]
   Genes: KLMA_10394

18040. symport: 8-amino-7-oxononanoate, H+[e]<=>[c]
   H+ [extracellular] + 8-amino-7-oxononanoate [extracellular] => H+ [cytoplasm] + 8-amino-7-oxononanoate [cytoplasm]
   Genes: KLMA_10071

18041. symport: 8-amino-7-oxononanoate, H+[e]<=>[c]
   H+ [cytoplasm] + 8-amino-7-oxononanoate [cytoplasm] => H+ [extracellular] + 8-amino-7-oxononanoate [extracellular]
   Genes: KLMA_10071

18042. symport: 8-amino-7-oxononanoate, H+[e]<=>[c]
   H+ [extracellular] + 8-amino-7-oxononanoate [extracellular] => H+ [cytoplasm] + 8-amino-7-oxononanoate [cytoplasm]
   Genes: KLMA_80054

18043. symport: 8-amino-7-oxononanoate, H+[e]<=>[c]
   H+ [cytoplasm] + 8-amino-7-oxononanoate [cytoplasm] => H+ [extracellular] + 8-amino-7-oxononanoate [extracellular]
   Genes: KLMA_80054

18044. symport: 8-amino-7-oxononanoate, H+[e]<=>[c]
   H+ [extracellular] + 8-amino-7-oxononanoate [extracellular] => H+ [cytoplasm] + 8-amino-7-oxononanoate [cytoplasm]
   Genes: KLMA_30509

18045. symport: 8-amino-7-oxononanoate, H+[e]<=>[c]
   H+ [cytoplasm] + 8-amino-7-oxononanoate [cytoplasm] => H+ [extracellular] + 8-amino-7-oxononanoate [extracellular]
   Genes: KLMA_30509

18046. symport: 8-amino-7-oxononanoate, H+[e]<=>[c]
   H+ [extracellular] + 8-amino-7-oxononanoate [extracellular] => H+ [cytoplasm] + 8-amino-7-oxononanoate [cytoplasm]
   Genes: KLMA_10107

18047. symport: 8-amino-7-oxononanoate, H+[e]<=>[c]
   H+ [cytoplasm] + 8-amino-7-oxononanoate [cytoplasm] => H+ [extracellular] + 8-amino-7-oxononanoate [extracellular]
   Genes: KLMA_10107

18048. symport: 8-amino-7-oxononanoate, H+[e]<=>[c]
   H+ [extracellular] + 8-amino-7-oxononanoate [extracellular] => H+ [cytoplasm] + 8-amino-7-oxononanoate [cytoplasm]
   Genes: KLMA_30073

18049. symport: 8-amino-7-oxononanoate, H+[e]<=>[c]
   H+ [cytoplasm] + 8-amino-7-oxononanoate [cytoplasm] => H+ [extracellular] + 8-amino-7-oxononanoate [extracellular]
   Genes: KLMA_30073

18050. symport: 8-amino-7-oxononanoate, H+[e]<=>[c]
   H+ [extracellular] + 8-amino-7-oxononanoate [extracellular] => H+ [cytoplasm] + 8-amino-7-oxononanoate [cytoplasm]
   Genes: KLMA_50040

18051. symport: 8-amino-7-oxononanoate, H+[e]<=>[c]
   H+ [cytoplasm] + 8-amino-7-oxononanoate [cytoplasm] => H+ [extracellular] + 8-amino-7-oxononanoate [extracellular]
   Genes: KLMA_50040

18052. symport: 8-amino-7-oxononanoate, H+[e]<=>[c]
   H+ [extracellular] + 8-amino-7-oxononanoate [extracellular] => H+ [cytoplasm] + 8-amino-7-oxononanoate [cytoplasm]
   Genes: KLMA_30017

18053. symport: 8-amino-7-oxononanoate, H+[e]<=>[c]
   H+ [cytoplasm] + 8-amino-7-oxononanoate [cytoplasm] => H+ [extracellular] + 8-amino-7-oxononanoate [extracellular]
   Genes: KLMA_30017

18054. symport: 8-amino-7-oxononanoate, H+[e]<=>[c]
   H+ [extracellular] + 8-amino-7-oxononanoate [extracellular] => H+ [cytoplasm] + 8-amino-7-oxononanoate [cytoplasm]
   Genes: KLMA_60221

18055. symport: 8-amino-7-oxononanoate, H+[e]<=>[c]
   H+ [cytoplasm] + 8-amino-7-oxononanoate [cytoplasm] => H+ [extracellular] + 8-amino-7-oxononanoate [extracellular]
   Genes: KLMA_60221

18056. symport: 8-amino-7-oxononanoate, H+[e]<=>[c]
   H+ [extracellular] + 8-amino-7-oxononanoate [extracellular] => H+ [cytoplasm] + 8-amino-7-oxononanoate [cytoplasm]
   Genes: KLMA_50232

18057. symport: 8-amino-7-oxononanoate, H+[e]<=>[c]
   H+ [cytoplasm] + 8-amino-7-oxononanoate [cytoplasm] => H+ [extracellular] + 8-amino-7-oxononanoate [extracellular]
   Genes: KLMA_50232

18058. symport: 8-amino-7-oxononanoate, H+[e]<=>[c]
   H+ [extracellular] + 8-amino-7-oxononanoate [extracellular] => H+ [cytoplasm] + 8-amino-7-oxononanoate [cytoplasm]
   Genes: KLMA_30352

18059. symport: 8-amino-7-oxononanoate, H+[e]<=>[c]
   H+ [cytoplasm] + 8-amino-7-oxononanoate [cytoplasm] => H+ [extracellular] + 8-amino-7-oxononanoate [extracellular]
   Genes: KLMA_30352

18060. symport: 8-amino-7-oxononanoate, H+[e]<=>[c]
   H+ [extracellular] + 8-amino-7-oxononanoate [extracellular] => H+ [cytoplasm] + 8-amino-7-oxononanoate [cytoplasm]
   Genes: KLMA_50507

18061. symport: 8-amino-7-oxononanoate, H+[e]<=>[c]
   H+ [cytoplasm] + 8-amino-7-oxononanoate [cytoplasm] => H+ [extracellular] + 8-amino-7-oxononanoate [extracellular]
   Genes: KLMA_50507

18062. symport: 8-amino-7-oxononanoate, H+[e]<=>[c]
   H+ [extracellular] + 8-amino-7-oxononanoate [extracellular] => H+ [cytoplasm] + 8-amino-7-oxononanoate [cytoplasm]
   Genes: KLMA_10532

18063. symport: 8-amino-7-oxononanoate, H+[e]<=>[c]
   H+ [cytoplasm] + 8-amino-7-oxononanoate [cytoplasm] => H+ [extracellular] + 8-amino-7-oxononanoate [extracellular]
   Genes: KLMA_10532

18064. symport: 8-amino-7-oxononanoate, H+[e]<=>[c]
   H+ [extracellular] + 8-amino-7-oxononanoate [extracellular] => H+ [cytoplasm] + 8-amino-7-oxononanoate [cytoplasm]
   Genes: KLMA_10386

18065. symport: 8-amino-7-oxononanoate, H+[e]<=>[c]
   H+ [cytoplasm] + 8-amino-7-oxononanoate [cytoplasm] => H+ [extracellular] + 8-amino-7-oxononanoate [extracellular]
   Genes: KLMA_10386

18066. symport: 8-amino-7-oxononanoate, H+[e]<=>[c]
   H+ [extracellular] + 8-amino-7-oxononanoate [extracellular] => H+ [cytoplasm] + 8-amino-7-oxononanoate [cytoplasm]
   Genes: KLMA_70384

18067. symport: 8-amino-7-oxononanoate, H+[e]<=>[c]
   H+ [cytoplasm] + 8-amino-7-oxononanoate [cytoplasm] => H+ [extracellular] + 8-amino-7-oxononanoate [extracellular]
   Genes: KLMA_70384

18068. symport: 8-amino-7-oxononanoate, H+[e]<=>[c]
   H+ [extracellular] + 8-amino-7-oxononanoate [extracellular] => H+ [cytoplasm] + 8-amino-7-oxononanoate [cytoplasm]
   Genes: KLMA_80006

18069. symport: 8-amino-7-oxononanoate, H+[e]<=>[c]
   H+ [cytoplasm] + 8-amino-7-oxononanoate [cytoplasm] => H+ [extracellular] + 8-amino-7-oxononanoate [extracellular]
   Genes: KLMA_80006

18070. symport: 8-amino-7-oxononanoate, H+[e]<=>[c]
   H+ [extracellular] + 8-amino-7-oxononanoate [extracellular] => H+ [cytoplasm] + 8-amino-7-oxononanoate [cytoplasm]
   Genes: KLMA_80007

18071. symport: 8-amino-7-oxononanoate, H+[e]<=>[c]
   H+ [cytoplasm] + 8-amino-7-oxononanoate [cytoplasm] => H+ [extracellular] + 8-amino-7-oxononanoate [extracellular]
   Genes: KLMA_80007

18072. symport: 8-amino-7-oxononanoate, H+[e]<=>[c]
   H+ [extracellular] + 8-amino-7-oxononanoate [extracellular] => H+ [cytoplasm] + 8-amino-7-oxononanoate [cytoplasm]
   Genes: KLMA_70214

18073. symport: 8-amino-7-oxononanoate, H+[e]<=>[c]
   H+ [cytoplasm] + 8-amino-7-oxononanoate [cytoplasm] => H+ [extracellular] + 8-amino-7-oxononanoate [extracellular]
   Genes: KLMA_70214

18074. symport: 8-amino-7-oxononanoate, H+[e]<=>[c]
   H+ [extracellular] + 8-amino-7-oxononanoate [extracellular] => H+ [cytoplasm] + 8-amino-7-oxononanoate [cytoplasm]
   Genes: KLMA_10102

18075. symport: 8-amino-7-oxononanoate, H+[e]<=>[c]
   H+ [cytoplasm] + 8-amino-7-oxononanoate [cytoplasm] => H+ [extracellular] + 8-amino-7-oxononanoate [extracellular]
   Genes: KLMA_10102

18076. symport: 8-amino-7-oxononanoate, H+[e]<=>[c]
   H+ [extracellular] + 8-amino-7-oxononanoate [extracellular] => H+ [cytoplasm] + 8-amino-7-oxononanoate [cytoplasm]
   Genes: KLMA_70424

18077. symport: 8-amino-7-oxononanoate, H+[e]<=>[c]
   H+ [cytoplasm] + 8-amino-7-oxononanoate [cytoplasm] => H+ [extracellular] + 8-amino-7-oxononanoate [extracellular]
   Genes: KLMA_70424

18078. symport: 8-amino-7-oxononanoate, H+[e]<=>[c]
   H+ [extracellular] + 8-amino-7-oxononanoate [extracellular] => H+ [cytoplasm] + 8-amino-7-oxononanoate [cytoplasm]
   Genes: KLMA_80233

18079. symport: 8-amino-7-oxononanoate, H+[e]<=>[c]
   H+ [cytoplasm] + 8-amino-7-oxononanoate [cytoplasm] => H+ [extracellular] + 8-amino-7-oxononanoate [extracellular]
   Genes: KLMA_80233

18080. symport: 8-amino-7-oxononanoate, H+[e]<=>[c]
   H+ [extracellular] + 8-amino-7-oxononanoate [extracellular] => H+ [cytoplasm] + 8-amino-7-oxononanoate [cytoplasm]
   Genes: KLMA_70152

18081. symport: 8-amino-7-oxononanoate, H+[e]<=>[c]
   H+ [cytoplasm] + 8-amino-7-oxononanoate [cytoplasm] => H+ [extracellular] + 8-amino-7-oxononanoate [extracellular]
   Genes: KLMA_70152

18082. symport: 8-amino-7-oxononanoate, H+[e]<=>[c]
   H+ [extracellular] + 8-amino-7-oxononanoate [extracellular] => H+ [cytoplasm] + 8-amino-7-oxononanoate [cytoplasm]
   Genes: KLMA_80122

18083. symport: 8-amino-7-oxononanoate, H+[e]<=>[c]
   H+ [cytoplasm] + 8-amino-7-oxononanoate [cytoplasm] => H+ [extracellular] + 8-amino-7-oxononanoate [extracellular]
   Genes: KLMA_80122

18084. symport: 8-amino-7-oxononanoate, H+[e]<=>[c]
   H+ [extracellular] + 8-amino-7-oxononanoate [extracellular] => H+ [cytoplasm] + 8-amino-7-oxononanoate [cytoplasm]
   Genes: KLMA_40123

18085. symport: 8-amino-7-oxononanoate, H+[e]<=>[c]
   H+ [cytoplasm] + 8-amino-7-oxononanoate [cytoplasm] => H+ [extracellular] + 8-amino-7-oxononanoate [extracellular]
   Genes: KLMA_40123

18086. symport: 8-amino-7-oxononanoate, H+[e]<=>[c]
   H+ [extracellular] + 8-amino-7-oxononanoate [extracellular] => H+ [cytoplasm] + 8-amino-7-oxononanoate [cytoplasm]
   Genes: KLMA_10005

18087. symport: 8-amino-7-oxononanoate, H+[e]<=>[c]
   H+ [cytoplasm] + 8-amino-7-oxononanoate [cytoplasm] => H+ [extracellular] + 8-amino-7-oxononanoate [extracellular]
   Genes: KLMA_10005

18088. symport: alpha-D-glucose, H+ [e]<=>[c]
   alpha-D-glucose [extracellular] + H+ [extracellular] => H+ [cytoplasm] + alpha-D-glucose [cytoplasm]
   Genes: KLMA_50362

18089. symport: alpha-D-glucose, H+ [e]<=>[c]
   H+ [cytoplasm] + alpha-D-glucose [cytoplasm] => alpha-D-glucose [extracellular] + H+ [extracellular]
   Genes: KLMA_50362

18090. symport: alpha-D-glucose, H+ [e]<=>[c]
   alpha-D-glucose [extracellular] + H+ [extracellular] => H+ [cytoplasm] + alpha-D-glucose [cytoplasm]
   Genes: KLMA_20402

18091. symport: alpha-D-glucose, H+ [e]<=>[c]
   H+ [cytoplasm] + alpha-D-glucose [cytoplasm] => alpha-D-glucose [extracellular] + H+ [extracellular]
   Genes: KLMA_20402

18092. symport: alpha-D-glucose, H+ [e]<=>[c]
   alpha-D-glucose [extracellular] + H+ [extracellular] => H+ [cytoplasm] + alpha-D-glucose [cytoplasm]
   Genes: KLMA_20580

18093. symport: alpha-D-glucose, H+ [e]<=>[c]
   H+ [cytoplasm] + alpha-D-glucose [cytoplasm] => alpha-D-glucose [extracellular] + H+ [extracellular]
   Genes: KLMA_20580

18094. symport: alpha-D-glucose, H+ [e]<=>[c]
   alpha-D-glucose [extracellular] + H+ [extracellular] => H+ [cytoplasm] + alpha-D-glucose [cytoplasm]
   Genes: KLMA_70050

18095. symport: alpha-D-glucose, H+ [e]<=>[c]
   H+ [cytoplasm] + alpha-D-glucose [cytoplasm] => alpha-D-glucose [extracellular] + H+ [extracellular]
   Genes: KLMA_70050

18096. symport: alpha-D-glucose, H+ [e]<=>[c]
   alpha-D-glucose [extracellular] + H+ [extracellular] => H+ [cytoplasm] + alpha-D-glucose [cytoplasm]
   Genes: KLMA_20830

18097. symport: alpha-D-glucose, H+ [e]<=>[c]
   H+ [cytoplasm] + alpha-D-glucose [cytoplasm] => alpha-D-glucose [extracellular] + H+ [extracellular]
   Genes: KLMA_20830

18098. symport: alpha-D-glucose, H+ [e]<=>[c]
   alpha-D-glucose [extracellular] + H+ [extracellular] => H+ [cytoplasm] + alpha-D-glucose [cytoplasm]
   Genes: KLMA_30010

18099. symport: alpha-D-glucose, H+ [e]<=>[c]
   H+ [cytoplasm] + alpha-D-glucose [cytoplasm] => alpha-D-glucose [extracellular] + H+ [extracellular]
   Genes: KLMA_30010

18100. symport: alpha-D-glucose, H+ [e]<=>[c]
   alpha-D-glucose [extracellular] + H+ [extracellular] => H+ [cytoplasm] + alpha-D-glucose [cytoplasm]
   Genes: KLMA_30728

18101. symport: alpha-D-glucose, H+ [e]<=>[c]
   H+ [cytoplasm] + alpha-D-glucose [cytoplasm] => alpha-D-glucose [extracellular] + H+ [extracellular]
   Genes: KLMA_30728

18102. symport: alpha-D-glucose, H+ [e]<=>[c]
   alpha-D-glucose [extracellular] + H+ [extracellular] => H+ [cytoplasm] + alpha-D-glucose [cytoplasm]
   Genes: KLMA_80005

18103. symport: alpha-D-glucose, H+ [e]<=>[c]
   H+ [cytoplasm] + alpha-D-glucose [cytoplasm] => alpha-D-glucose [extracellular] + H+ [extracellular]
   Genes: KLMA_80005

18104. symport: alpha-D-glucose, H+ [e]<=>[c]
   alpha-D-glucose [extracellular] + H+ [extracellular] => H+ [cytoplasm] + alpha-D-glucose [cytoplasm]
   Genes: KLMA_20638

18105. symport: alpha-D-glucose, H+ [e]<=>[c]
   H+ [cytoplasm] + alpha-D-glucose [cytoplasm] => alpha-D-glucose [extracellular] + H+ [extracellular]
   Genes: KLMA_20638

18106. symport: alpha-D-glucose, H+ [e]<=>[c]
   alpha-D-glucose [extracellular] + H+ [extracellular] => H+ [cytoplasm] + alpha-D-glucose [cytoplasm]
   Genes: KLMA_50363

18107. symport: alpha-D-glucose, H+ [e]<=>[c]
   H+ [cytoplasm] + alpha-D-glucose [cytoplasm] => alpha-D-glucose [extracellular] + H+ [extracellular]
   Genes: KLMA_50363

18108. symport: alpha-D-glucose, H+ [e]<=>[c]
   alpha-D-glucose [extracellular] + H+ [extracellular] => H+ [cytoplasm] + alpha-D-glucose [cytoplasm]
   Genes: KLMA_10545

18109. symport: alpha-D-glucose, H+ [e]<=>[c]
   H+ [cytoplasm] + alpha-D-glucose [cytoplasm] => alpha-D-glucose [extracellular] + H+ [extracellular]
   Genes: KLMA_10545

18110. symport: alpha-D-glucose, H+ [e]<=>[c]
   alpha-D-glucose [extracellular] + H+ [extracellular] => H+ [cytoplasm] + alpha-D-glucose [cytoplasm]
   Genes: KLMA_50364

18111. symport: alpha-D-glucose, H+ [e]<=>[c]
   H+ [cytoplasm] + alpha-D-glucose [cytoplasm] => alpha-D-glucose [extracellular] + H+ [extracellular]
   Genes: KLMA_50364

18112. symport: alpha-D-glucose, H+ [e]<=>[c]
   alpha-D-glucose [extracellular] + H+ [extracellular] => H+ [cytoplasm] + alpha-D-glucose [cytoplasm]
   Genes: KLMA_60507

18113. symport: alpha-D-glucose, H+ [e]<=>[c]
   H+ [cytoplasm] + alpha-D-glucose [cytoplasm] => alpha-D-glucose [extracellular] + H+ [extracellular]
   Genes: KLMA_60507

18114. symport: alpha-D-glucose, H+ [e]<=>[c]
   alpha-D-glucose [extracellular] + H+ [extracellular] => H+ [cytoplasm] + alpha-D-glucose [cytoplasm]
   Genes: KLMA_30607

18115. symport: alpha-D-glucose, H+ [e]<=>[c]
   H+ [cytoplasm] + alpha-D-glucose [cytoplasm] => alpha-D-glucose [extracellular] + H+ [extracellular]
   Genes: KLMA_30607

18116. symport: alpha-D-glucose, H+ [e]<=>[c]
   alpha-D-glucose [extracellular] + H+ [extracellular] => H+ [cytoplasm] + alpha-D-glucose [cytoplasm]
   Genes: KLMA_60180

18117. symport: alpha-D-glucose, H+ [e]<=>[c]
   H+ [cytoplasm] + alpha-D-glucose [cytoplasm] => alpha-D-glucose [extracellular] + H+ [extracellular]
   Genes: KLMA_60180

18118. symport: alpha-D-glucose, H+ [e]<=>[c]
   alpha-D-glucose [extracellular] + H+ [extracellular] => H+ [cytoplasm] + alpha-D-glucose [cytoplasm]
   Genes: KLMA_70145

18119. symport: alpha-D-glucose, H+ [e]<=>[c]
   H+ [cytoplasm] + alpha-D-glucose [cytoplasm] => alpha-D-glucose [extracellular] + H+ [extracellular]
   Genes: KLMA_70145

18120. symport: alpha-D-glucose, H+ [e]<=>[c]
   alpha-D-glucose [extracellular] + H+ [extracellular] => H+ [cytoplasm] + alpha-D-glucose [cytoplasm]
   Genes: KLMA_80101

18121. symport: alpha-D-glucose, H+ [e]<=>[c]
   H+ [cytoplasm] + alpha-D-glucose [cytoplasm] => alpha-D-glucose [extracellular] + H+ [extracellular]
   Genes: KLMA_80101

18122. symport: alpha-D-glucose, H+ [e]<=>[c]
   alpha-D-glucose [extracellular] + H+ [extracellular] => H+ [cytoplasm] + alpha-D-glucose [cytoplasm]
   Genes: KLMA_10546

18123. symport: alpha-D-glucose, H+ [e]<=>[c]
   H+ [cytoplasm] + alpha-D-glucose [cytoplasm] => alpha-D-glucose [extracellular] + H+ [extracellular]
   Genes: KLMA_10546

18124. symport: alpha-D-glucose, H+ [e]<=>[c]
   alpha-D-glucose [extracellular] + H+ [extracellular] => H+ [cytoplasm] + alpha-D-glucose [cytoplasm]
   Genes: KLMA_10547

18125. symport: alpha-D-glucose, H+ [e]<=>[c]
   H+ [cytoplasm] + alpha-D-glucose [cytoplasm] => alpha-D-glucose [extracellular] + H+ [extracellular]
   Genes: KLMA_10547

18126. symport: alpha-D-glucose, H+ [e]<=>[c]
   alpha-D-glucose [extracellular] + H+ [extracellular] => H+ [cytoplasm] + alpha-D-glucose [cytoplasm]
   Genes: KLMA_50032

18127. symport: alpha-D-glucose, H+ [e]<=>[c]
   H+ [cytoplasm] + alpha-D-glucose [cytoplasm] => alpha-D-glucose [extracellular] + H+ [extracellular]
   Genes: KLMA_50032

18128. symport: alpha-D-glucose, H+ [e]<=>[c]
   alpha-D-glucose [extracellular] + H+ [extracellular] => H+ [cytoplasm] + alpha-D-glucose [cytoplasm]
   Genes: KLMA_80389

18129. symport: alpha-D-glucose, H+ [e]<=>[c]
   H+ [cytoplasm] + alpha-D-glucose [cytoplasm] => alpha-D-glucose [extracellular] + H+ [extracellular]
   Genes: KLMA_80389

18130. symport: alpha-D-glucose, H+ [e]<=>[c]
   alpha-D-glucose [extracellular] + H+ [extracellular] => H+ [cytoplasm] + alpha-D-glucose [cytoplasm]
   Genes: KLMA_70003

Subsystem: Transport